Reactions with no subsystem in an organism or community that the file does not name (part 2 of 2)
Subsystem of Mergem of iYO844 translated to bigg (mergem v1.1.0) (felipeg210303/GEMcompare), a genome-scale metabolic model of an organism or community that the file does not name. It holds 478 reactions and 410 genes.

- atp + his-L + ser-L → adp + h + pi + ser-L-his-L in the cytoplasm. L-amino acid ligase (ser-his), encoded by BG10629.
- atp + 2 ser-L → adp + h + pi + ser-L-ser-L in the cytoplasm. L-amino acid ligase (Ser-Ser), encoded by BG10629.
- 3c4mop + h → 4mop + co2 in the cytoplasm. 2-Oxo-4-methyl-3-carboxypentanoate decarboxylation, no gene assigned.
- Lcyst → co2 + taur in the cytoplasm. sulfinoalanine decarboxylase, no gene assigned.
- fmnRD + o2 + taur → amacald + fmn + h2o + h + so3 in the cytoplasm. FMN-dependent monooxygenase (taurine), encoded by BG10658.
- amacald + h2o + nad → gly + h + nadh in the cytoplasm. aldehyde dehydrogenase (aminoacetaldehyde, NAD), encoded by BG12582 or BG11903 or BG11355.
- atp + fmn + h ⇌ fad + ppi in the cytoplasm. FMN adenylyltransferase, encoded by BG11495.
- fmn + h + nadph → fmnRD + nadp in the cytoplasm. FMN reductase (NADPH dependent), encoded by BG10589.
- eths + fmnRD + o2 → acald + fmn + h2o + h + so3 in the cytoplasm. FMN-dependent monooxygenase (ethanesulfonate), encoded by BG10658.
- buts + fmnRD + o2 → btal + fmn + h2o + h + so3 in the cytoplasm. FMN-dependent monooxygenase (butanesulfonate), encoded by BG10658.
- btal + h2o + nad → but + 2 h + nadh in the cytoplasm. aldehyde dehydrogenase (butanal, NAD), encoded by BG12582 or BG11355 or BG11903.
- atp + but ⇌ adp + butpi in the cytoplasm. butyrate kinase, encoded by BG11724.
- btcoa + pi ⇌ butpi + coa in the cytoplasm. phosphate butyryltransferase, encoded by BG11722 or BG10634.
- fmnRD + istnt + o2 → fmn + gcald + h2o + h + so3 in the cytoplasm. FMN-dependent monooxygenase (isethionate), encoded by BG10658.
- gcald + h2o + nad → glyclt + 2 h + nadh in the cytoplasm. Glycolaldehyde dehydrogenase, encoded by BG11903 or BG11355 or BG12582.
- fmnRD + mso3 + o2 → fald + fmn + h2o + h + so3 in the cytoplasm. fmnRD dependent monooxygenase (methanesulfonate), encoded by BG10658.
- btd-RR + nad ⇌ actn-R + h + nadh in the cytoplasm. (R,R)-butanediol dehydrogenase, encoded by BG12803.
- actn-R + coa + nad → acald + accoa + h + nadh in the cytoplasm. Acetoin dehydrogenase, encoded by BG10369 or BG10368 or BG10367 or BG12560 or BG12558 or BG12561 or BG12559.
- nad + sbt-D → fru + h + nadh in the cytoplasm. D-sorbitol dehydrogenase, encoded by BG10177.
- atp + fru → adp + f6p + h in the cytoplasm. fructokinase, encoded by BG12195 or BG12796.
- glc-D ⇌ fru in the cytoplasm. xylose isomerase, encoded by BG10806.
- 13dpg + h + nadph → g3p + nadp + pi in the cytoplasm. glyceraldehyde-3-phosphate dehydrogenase (phosphorylating), encoded by BG12592.
- glyald + h + nadph ⇌ glyc + nadp in the cytoplasm. alcohol dehydrogenase (D-glyceraldehyde to glycerol, NADP), encoded by BG11363 or BG13020.
- Lglyald + h + nadph ⇌ glyc + nadp in the cytoplasm. alcohol dehydrogenase (L-glyceraldehyde to glycerol, NADP), encoded by BG13020 or BG11363.
- h2o + lcts → gal + glc-D in the cytoplasm. lactase, encoded by BG12439.
- glc-D + nad → g15lac + h + nadh in the cytoplasm. glucose 1-dehydrogenase (NAD), encoded by BG10545.
- h + oxa → co2 + for in the cytoplasm. oxalate decarboxylase, encoded by BG14148 or BG13484.
- altrn → 2ddglcn + h2o in the cytoplasm. altronate hydrolase, encoded by BG13213.
- glcur ⇌ fruur in the cytoplasm. glucuronate isomerase (D-glucuronate), encoded by BG13204.
- mana → 2ddglcn + h2o in the cytoplasm. D-mannonate hydrolyase, encoded by BG13208.
- altrn + nad ⇌ h + nadh + tagur in the cytoplasm. tagaturonate reductase, encoded by BG13212.
- galur ⇌ tagur in the cytoplasm. glucuronate isomerase (D-galacturonate), encoded by BG13204.
- 5dh4dglcn ⇌ 46dh25dohxn in the cytoplasm. 5-Dehydro-4-deoxy-D-glucuronate ketol-isomerase, encoded by BG11401.
- 46dh25dohxn + h + nadh → 2ddglcn + nad in the cytoplasm. 2-dehydro-3-deoxy-D-gluconate 5-dehydrogenase, encoded by BG11400.
- h2o + malttr → glc-D + malt in the cytoplasm. Maltodextrin glucosidase (maltotriose), encoded by BG12421.
- h2o + malt → 2 glc-D in the cytoplasm. alpha-glucosidase, encoded by BG12421.
- malt + pi → g1p-B + glc-D in the cytoplasm. maltose phosphorylase, encoded by BG12420.
- g6p-B ⇌ g1p-B in the cytoplasm. b-phosphoglucomutase, encoded by BG12422.
- h2o + maltpt → glc-D + maltttr in the cytoplasm. Maltodextrin glucosidase (maltopentaose), encoded by BG12421.
- h2o + malthp → glc-D + malthx in the cytoplasm. Maltodextrin glucosidase (maltoheptaose), encoded by BG12421.
- h2o + isomal → 2 glc-D in the cytoplasm. Maltodextrin glucosidase (isomaltose), encoded by BG12421.
- h2o + sucr → fru + glc-D in the cytoplasm. alpha-glucoside glucohydrolase, encoded by BG12421.
- atp + drib ⇌ 2dr5p + adp + h in the cytoplasm. Deoxyribokinase, encoded by BG10877.
- arab-L + h + nadph ⇌ abt-L + nadp in the cytoplasm. arabinose reductase, encoded by BG13826 or BG14096.
- h + tartr-L → co2 + glyc-R in the cytoplasm. Tartrate decarboxylase, encoded by BG11222.
- glyc-R + nad ⇌ 2h3opp + h + nadh in the cytoplasm. 2-hydroxy-3-oxopropionate reductase (NAD), encoded by BG13328.
- nad + tartr-L ⇌ h + nadh + oxglyc in the cytoplasm. tartrate dehydrogenase, encoded by BG11222.
- h2o + imzacd + nad → 2 h + imzac + nadh in the cytoplasm. aldehyde dehydrogenase (NAD), encoded by BG11355 or BG12582 or BG11903.
- h2o + hxal + nad → 2 h + hxa + nadh in the cytoplasm. aldehyde dehydrogenase (hexanal, NAD), encoded by BG11903 or BG12582 or BG11355.
- h2o + madg → glc-D + meoh in the extracellular. beta-glucosidase (methyl-alpha-D-glucoside), encoded by BG10935.
- h2o + mbdg → glc-D + meoh in the extracellular. beta-glucosidase, encoded by BG10935.
- h2o + suc6p → fru + g6p in the cytoplasm. beta-fructofuranosidase, encoded by BG10596.
- g1p ⇌ g6p in the cytoplasm. phosphoglucomutase, encoded by BG12704.
- starch → dextrin in the extracellular. alpha-amylase, encoded by BG10473.
- arbt6p + h2o → g6p + hqn in the cytoplasm. Arbutin 6-phosphate glucohydrolase, encoded by BG11203 or BG11350.
- 4abutn + h2o + nad → 4abut + 2 h + nadh in the cytoplasm. aminobutyraldehyde dehydrogenase, encoded by BG11903 or BG11355 or BG12582.
- adprib + h2o → amp + 2 h + r5p in the cytoplasm. ADPribose diphosphatase, encoded by BG11762.
- h2o + nad + udcal → 2 h + nadh + udca in the cytoplasm. aldehyde dehydrogenase (undecanal, NAD), encoded by BG11355 or BG12582 or BG11903.
- ddcal + h2o + nad → ddca + 2 h + nadh in the cytoplasm. aldehyde dehydrogenase (dodecanal, NAD), encoded by BG12582 or BG11903 or BG11355.
- h2o + nad + trdcal → 2 h + nadh + trdca in the cytoplasm. aldehyde dehydrogenase (tridecanal, NAD), encoded by BG12582 or BG11355 or BG11903.
- h2o + nad + ttdcal → 2 h + nadh + ttdca in the cytoplasm. aldehyde dehydrogenase (tetradecanal, NAD), encoded by BG12582 or BG11903 or BG11355.
- h2o + hpdcal + nad → 2 h + hpdca + nadh in the cytoplasm. aldehyde dehydrogenase (heptadecanal, NAD), encoded by BG11355 or BG11903 or BG12582.
- h2o + nad + ocdcal → 2 h + nadh + ocdca in the cytoplasm. aldehyde dehydrogenase (octadecanal, NAD), encoded by BG11355 or BG12582 or BG11903.
- h2o + nad + ppal → 2 h + nadh + ppa in the cytoplasm. aldehyde dehydrogenase (propanal, NAD), encoded by BG11355 or BG11903 or BG12582.
- atp + coa + ppa → amp + ppcoa + ppi in the cytoplasm. acetyl-CoA synthase (propionate), encoded by BG10370.
- adp + ppap ⇌ atp + ppa in the cytoplasm. Propionate kinase, encoded by BG10813.
- h2o + nad + ptal → 2 h + nadh + pta in the cytoplasm. aldehyde dehydrogenase (pentanal, NAD), encoded by BG11903 or BG11355 or BG12582.
- h2o + hpal + nad → 2 h + hpa + nadh in the cytoplasm. aldehyde dehydrogenase (heptanal, NAD), encoded by BG11903 or BG11355 or BG12582.
- h2o + nad + octal → 2 h + nadh + octa in the cytoplasm. aldehyde dehydrogenase (octanal, NAD), encoded by BG12582 or BG11355 or BG11903.
- glyald + h2o + nad → glyc-R + 2 h + nadh in the cytoplasm. aldehyde dehydrogenase (D-glyceraldehyde, NAD), encoded by BG11903 or BG12582 or BG11355.
- arab-L ⇌ rbl-L in the cytoplasm. L-arabinose isomerase, encoded by BG11904.
- cellb + h2o → 2 glc-D in the extracellular. beta-glucosidase (cellobiose), encoded by BG10935.
- 5d4dglcr + h → 25dop + co2 + h2o in the cytoplasm. 5-dehydro-4-deoxyglucarate dehydratase, encoded by BG11158.
- atp + f1p → adp + fdp + h in the cytoplasm. fructose-1-phosphate kinase, encoded by BG12588.
- galman + h2o → gal in the cytoplasm. a-galactosidase (galactomannan), encoded by BG12615.
- galogs + h2o → gal in the cytoplasm. a-galactosidase (galactose oligosaccharides), encoded by BG12615.
- h2o + melib → gal + glc-D in the cytoplasm. a-galactosidase (melibiose), encoded by BG12615.
- gal1p + h + utp ⇌ ppi + udpgal in the cytoplasm. galactose-1-phosphate uridylyltransferase, encoded by BG10582.
- udpg ⇌ udpgal in the cytoplasm. UDPglucose 4-epimerase, encoded by BG11837.
- 14glun → glycogen in the cytoplasm. 1,4-alpha-glucan branching enzyme, encoded by BG10907.
- glycogen + pi → g1p in the cytoplasm. glycogen phosphorylase, encoded by BG10911.
- 2 g1p → g16bp + glc-D in the cytoplasm. glucose-1-phosphate phosphodismutase, encoded by BG12422.
- g1p + h + utp ⇌ ppi + udpg in the cytoplasm. UTP-glucose-1-phosphate uridylyltransferase, encoded by BG10402.
- 30 h2o + 30 uacgala + 30 udpg → 60 h + tcam_BS + 30 udp + 30 ump in the cytoplasm. minor teichoic acid synthesis (n=30), encoded by BG11367 or BG11192.
- 0.01 12dgr_BS + 2 udpg → 0.01 d12dg_BS + 2 h + 2 udp in the cytoplasm. UDP-glucosyltransferase (diglucosyl), encoded by BG11611.
- 0.01 12dgr_BS + udpg → h + 0.01 m12dg_BS + udp in the cytoplasm. UDP-glucosyltransferase (monoglucosyl), encoded by BG11611.
- 0.01 12dgr_BS + 3 udpg → 3 h + 0.01 t12dg_BS + 3 udp in the cytoplasm. UDP-glucosyltransferase (triglucosyl), encoded by BG11611.
- adpglc → adp + glycogen + h in the cytoplasm. glycogen synthase (ADPGlc), encoded by BG10910.
- 2pglyc + h2o → glyclt + pi in the cytoplasm. phosphoglycolate phosphatase, encoded by BG11601.
- h2o + inoshp → inospp1 + pi in the cytoplasm. 3-phytase, encoded by BG11198.
- man1p ⇌ man6p in the cytoplasm. phosphomannomutase, encoded by BG10189.
- ru5p-L ⇌ xu5p-D in the cytoplasm. L-ribulose-phosphate 4-epimerase, encoded by BG11906.
- h2o + salc6p → 2hxmp + g6p in the cytoplasm. Salicin 6-phosphate glucohydrolase, encoded by BG11350 or BG11203.
- h2o + tre6p → g6p + glc-D in the cytoplasm. trehalose-6-phosphate hydrolase, encoded by BG11010.
- h2o + uacgam ⇌ acmana + h + udp in the cytoplasm. UDP-N-acetyl-D-glucosamine 2-epimerase (Hydrolysis), encoded by BG10403.
- acmana + h2o + pep ⇌ acnam + pi in the cytoplasm. N-Acetylneuraminate pyruvate-lyase, no gene assigned.
- 3pg ⇌ 2pg in the cytoplasm. phosphoglycerate mutase, encoded by BG10898.
- rmn ⇌ rml in the cytoplasm. L-rhamnose isomerase, encoded by BG12387.
- arab-D ⇌ rbl-D in the cytoplasm. arabinose isomerase, no gene assigned.
- 5d4dglcr → 2h3opp + pyr in the cytoplasm. 5-dehydro-4-deoxyglucarate aldolase, no gene assigned.
- h2o + mi1p-D → inost + pi in the cytoplasm. myo-inositol 1-phosphatase, encoded by BG11818.
- inost + nad → 2ins + h + nadh in the cytoplasm. inositol 2-dehydrogenase, encoded by BG10669.
- 2ins + atp → adp + dhap + 2 h + msa in the cytoplasm. inositol catabolic reactions (lumped), encoded by BG11118 or BG11125 or BG11120 or BG11119 or BG11121.
- dextrin + 2 h2o → 2 glc-D in the cytoplasm. Maltodextrin glucosidase (dextrin), encoded by BG12421.
- fad + sbt-D ⇌ fadh2 + srb-L in the cytoplasm. D-sorbitol dehydrogenase, no gene assigned.
- h2o + 2 h + urdglyc ⇌ co2 + glx + 2 nh4 in the cytoplasm. Ureidoglycolate hydrolase, no gene assigned.
- 14bxyl + h2o → xyl-D in the cytoplasm. xylan 1,4-beta-xylosidase, encoded by BG11985.
- xyl-D ⇌ xylu-D in the cytoplasm. xylose isomerase, encoded by BG10806.
- acmama + h2o → acmam + ala-L in the cytoplasm. N-acetylmuramoyl-L-alanine amidase, encoded by BG10825 or BG10505 or BG11514 or BG11633 or BG10407.
- ala-L + h2o + nad → h + nadh + nh4 + pyr in the cytoplasm. L-alanine dehydrogenase, encoded by BG10468.
- ala-L ⇌ ala-D in the cytoplasm. alanine racemase, encoded by BG10950.
- 2 ala-D + atp ⇌ adp + alaala + h + pi in the cytoplasm. D-alanine-D-alanine ligase (reversible), encoded by BG11932.
- ala-L + atp + leu-L → adp + ala-L-leu-L + h + pi in the cytoplasm. L-amino acid ligase (Ala-Leu), encoded by BG10629.
- ala-L + atp + ile-L → adp + ala-L-ile-L + h + pi in the cytoplasm. L-amino acid ligase (Ala-Ile), encoded by BG10629.
- ala-L + atp + phe-L → adp + ala-L-phe-L + h + pi in the cytoplasm. L-amino acid ligase (Ala-phe), encoded by BG10629.
- ala-L + atp + his-L → adp + ala-L-his-L + h + pi in the cytoplasm. L-amino acid ligase (ala-his), encoded by BG10629.
- 2 ala-L + atp → adp + diala-L + h + pi in the cytoplasm. L-amino acid ligase (Ala-Ala), encoded by BG10629.
- pep + uacgam → pi + uaccg in the cytoplasm. UDP-N-acetylglucosamine 1-carboxyvinyltransferase, encoded by BG10414 or BG11955.
- h + nadph + uaccg → nadp + uamr in the cytoplasm. UDP-N-acetylenolpyruvoylglucosamine reductase, encoded by BG10228.
- uacgam + uagmda → h + uaagmda + udp in the cytoplasm. UDP-N-acetylglucosamine-N-acetylmuramyl-(pentapeptide)pyrophosphoryl-undecaprenol N-acetylglucosamine transferase, encoded by BG10227.
- uaagmda → h + peptido_BS + udcpdp in the cytoplasm. Peptidoglycan subunit synthesis, no gene assigned.
- atp + glu-D + uama → adp + h + pi + uamag in the cytoplasm. UDP-N-acetylmuramoyl-L-alanyl-D-glutamate synthetase, encoded by BG10225.
- 4adcho → 4abz + h + pyr in the cytoplasm. 4-aminobenzoate synthase, encoded by BG10139.
- dhna + hepdp + nad → 2dmmq7 + co2 + nadh + ppi in the cytoplasm. 1,4-dihydroxy-2-naphthoate octaprenyltransferase, encoded by BG10552.
- 2dhp + h + nadph → nadp + pant-R in the cytoplasm. 2-dehydropantoate 2-reductase, encoded by BG13369.
- ala-B + atp + pant-R → amp + h + pnto-R + ppi in the cytoplasm. pantothenate synthase, encoded by BG11520.
- atp + h + nicrnt ⇌ dnad + ppi in the cytoplasm. nicotinate-nucleotide adenylyltransferase, encoded by BG11638.
- atp + ptth ⇌ adp + h + pan4p in the cytoplasm. pantetheine kinase, encoded by BG11748.
- atp + h + pan4p ⇌ dpcoa + ppi in the cytoplasm. pantetheine-phosphate adenylyltransferase, encoded by BG13361.
- atp + coa + sucbz → amp + ppi + sbzcoa in the cytoplasm. o-succinylbenzoate-CoA ligase, encoded by BG10687.
- dhf + nadp ⇌ fol + nadph in the cytoplasm. dihydrofolate reductase, encoded by BG10795.
- 5aprbu + h2o → 4r5au + pi in the cytoplasm. pyrimidine phosphatase, no gene assigned.
- 4r5au + db4p → dmlz + 2 h2o + pi in the cytoplasm. riboflavin synthase, encoded by BG10519 and BG10521.
- gtp + h2o → ahdt + for + h in the cytoplasm. GTP cyclohydrolase I, encoded by BG10277.
- ahdt → 6pthp + pppi in the cytoplasm. 6-pyruvoyltetrahydropterin synthase, encoded by BG13313.
- amp + pppi ⇌ adp + ppi in the cytoplasm. adenylate kinase (Inorganic triphosphate), encoded by BG10446.
- dhnpt → 2ahhmp + gcald in the cytoplasm. dihydroneopterin aldolase, encoded by BG10141.
- 25dhpp + h2o + h → 5apru + nh4 in the cytoplasm. diaminohydroxyphosphoribosylaminopyrimidine deaminase, encoded by BG10518.
- 4mhetz + atp → 4mpetz + adp + h in the cytoplasm. hydroxyethylthiazole kinase, encoded by BG10571.
- 2mahmp + 4mpetz + h → ppi + thmmp in the cytoplasm. thiamine-phosphate diphosphorylase, encoded by BG10572.
- atp + thmmp → adp + thmpp in the cytoplasm. thiamine-phosphate kinase, encoded by BG10693.
- asp-L + o2 → h2o2 + h + iasp in the cytoplasm. L-aspartate oxidase, encoded by BG10867.
- 10fthf + h2o → for + h + thf in the cytoplasm. formyltetrahydrofolate deformylase, encoded by BG13237.
- h2o + ichor → 23ddhb + pyr in the cytoplasm. isochorismatase, encoded by BG11241.
- 23ddhb + nad ⇌ 23dhb + h + nadh in the cytoplasm. 2,3-dihydro-2,3-dihydroxybenzoate dehydrogenase, encoded by BG11019.
- 23dhb + atp + h → 23dhba + ppi in the cytoplasm. (2,3-dihydroxybenzoyl)adenylate synthase, encoded by BG11020.
- h2o + ptth → cysam + pnto-R in the cytoplasm. Hydrolase Class ( RXN R02973), encoded by BG11789.
- 1.5 o2 + pppg9 → 3 h2o + ppp9 in the cytoplasm. protoporphyrinogen oxidase, encoded by BG10431.
- atp + ribflv → adp + fmn + h in the cytoplasm. riboflavin kinase, encoded by BG11495 or BG11969.
- 2 h2o + pheme → 5 h + hemeD in the cytoplasm. Heme D synthase, no gene assigned.
- 2 5aop → 2 h2o + h + ppbng in the cytoplasm. porphobilinogen synthase, encoded by BG10344.
- h2o + 4 ppbng → hmbil + 4 nh4 in the cytoplasm. hydroxymethylbilane synthase, encoded by BG10342.
- hmbil → h2o + uppg3 in the cytoplasm. uroporphyrinogen-III synthase, encoded by BG10343.
- 4 h + uppg3 → 4 co2 + cpppg3 in the cytoplasm. uroporphyrinogen decarboxylase (uroporphyrinogen III), encoded by BG10429.
- h2o + 0.01 pglyp_BS → 0.01 pgly_BS + pi in the cytoplasm. Phosphatidylglycerophosphate phosphohydrolase, no gene assigned.
- 0.02 pgly_BS → 0.01 cdlp_BS + glyc in the cytoplasm. cardiolipin synthase, encoded by BG11305 or BG11310 or BG12483.
- ipdp ⇌ dmpp in the cytoplasm. isopentenyl-diphosphate D-isomerase, encoded by BG11440.
- 2p4c2me → 2mecdp + cmp in the cytoplasm. 2-C-methyl-D-erythritol 2,4-cyclodiphosphate synthase, encoded by BG10153.
- 2mecdp + nadh → h2mb4p + h2o + nad in the cytoplasm. 2C-methyl-D-erythritol 2,4 cyclodiphosphate dehydratase, encoded by BG11671.
- h2mb4p + h + nadh → dmpp + h2o + nad in the cytoplasm. 1-hydroxy-2-methyl-2-(E)-butenyl 4-diphosphate reductase (dmpp), encoded by BG11662.
- 2mbcoa + 16 h + 6 malcoa + 11 nadph → 6 co2 + 7 coa + fa10 + 5 h2o + 11 nadp in the cytoplasm. b-ketoacyl synthetase (Anteiso-C17:1), encoded by BG12496 or BG13128 or BG11535 or BG13048 or BG12221 or BG11836 or BG13152 or BG13128 or BG11535 or BG11225 or BG13127 or BG11836.
- atp + coa + fa10 ⇌ amp + fa10coa + ppi in the cytoplasm. fatty-acid--CoA ligase (anteiso-C17:1), encoded by BG11946 or BG13057 or BG13064 or BG13460.
- 2mbcoa + 17 h + 6 malcoa + 12 nadph → 6 co2 + 7 coa + fa12 + 5 h2o + 12 nadp in the cytoplasm. b-ketoacyl synthetase (Anteiso-C17:0), encoded by BG13128 or BG13152 or BG11535 or BG11225 or BG11836 or BG13128 or BG12496 or BG11535 or BG13048 or BG12221 or BG11836.
- atp + coa + fa12 ⇌ amp + fa12coa + ppi in the cytoplasm. fatty-acid--CoA ligase (anteiso-C17:0), encoded by BG11946 or BG13057 or BG13064 or BG13460.
- 2mbcoa + 14 h + 5 malcoa + 10 nadph → 5 co2 + 6 coa + fa4 + 4 h2o + 10 nadp in the cytoplasm. b-ketoacyl synthetase (Anteiso-C15:0), encoded by BG13128 or BG12496 or BG11535 or BG13048 or BG12221 or BG11836 or BG13128 or BG13152 or BG11535 or BG11225 or BG13127 or BG11836.
- atp + coa + fa4 ⇌ amp + fa4coa + ppi in the cytoplasm. fatty-acid--CoA ligase (anteiso-C15:0), encoded by BG13460 or BG13064 or BG13057 or BG11946.
- atp + coa + fa6 ⇌ amp + fa6coa + ppi in the cytoplasm. fatty-acid--CoA ligase (Iso-C16:0), encoded by BG11946 or BG13064 or BG13057 or BG13460.
- atp + coa + hdcea ⇌ amp + hdcoa + ppi in the cytoplasm. fatty-acid--CoA ligase (hexadecenoate), encoded by BG13057 or BG13460 or BG11946 or BG13064.
- atp + coa + fa9 ⇌ amp + fa9coa + ppi in the cytoplasm. fatty-acid--CoA ligase (Iso-C17:1), encoded by BG11946 or BG13460 or BG13064 or BG13057.
- grdp + ipdp → frdp + ppi in the cytoplasm. geranyltranstransferase, encoded by BG11714.
- 0.01 cdpdag_BS + ser-L → cmp + h + 0.01 ps_BS in the cytoplasm. CDPdiacylglycerol-serine O-phosphatidyltransferase, encoded by BG11012.
- b2coa + h + nadh ⇌ btcoa + nad in the cytoplasm. acyl-CoA dehydrogenase (butanoyl-CoA), encoded by BG12080 or BG11321 or BG13461 or BG11239 or BG14022.
- 2 2mbcoa + o2 → 2 2mb2coa + 2 h2o in the cytoplasm. acyl-CoA dehydrogenase (2-methylbutnoyl-CoA), encoded by BG14022 or BG13461 or BG12080.
- dccoa + nad ⇌ dc2coa + h + nadh in the cytoplasm. acyl-CoA dehydrogenase (decanoyl-CoA) (EC 1.3.99.3), encoded by BG11321 or BG11239.
- 3hdcoa ⇌ dc2coa + h2o in the cytoplasm. 3-hydroxyacyl-CoA dehydratase (3-hydroxydecanoyl-CoA), encoded by BG12331 or BG13457.
- ddcoa + nad ⇌ h + nadh + trans-dd2coa in the cytoplasm. acyl-CoA dehydrogenase (dodecanoyl-CoA), encoded by BG11321 or BG11239.
- nad + tdcoa ⇌ h + nadh + td2coa in the cytoplasm. acyl-CoA dehydrogenase (tetradecanoyl-CoA), encoded by BG11239 or BG11321.
- nad + pmtcoa ⇌ h + hdd2coa + nadh in the cytoplasm. acyl-CoA dehydrogenase (hexadecanoyl-CoA), encoded by BG11239 or BG11321.
- 3hhdcoa ⇌ h2o + hdd2coa in the cytoplasm. 3-hydroxyacyl-CoA dehydratase (3-hydroxyhexadecanoyl-CoA), encoded by BG13457 or BG12331.
- 0.01 12dgr_BS + atp → 0.01 12dag3p_BS + adp + h in the cytoplasm. diacylglycerol kinase, encoded by BG11040.
- g3pe + h2o → etha + glyc3p + h in the cytoplasm. Glycerophosphodiester phosphodiesterase (Glycerophosphoethanolamine), encoded by BG10646.
- glyc3p + mqn7 → dhap + mql7 in the cytoplasm. glycerol-3-phosphate dehydrogenase (menaquinone 7), encoded by BG10188.
- 3oddcoa + h + nadh ⇌ 3hddcoa + nad in the cytoplasm. 3-hydroxyacyl-CoA dehydrogenase (3-oxododecanoyl-CoA), encoded by BG14024.
- 3hmbcoa + nad ⇌ 2maacoa + h + nadh in the cytoplasm. 3-hydroxyacyl-CoA dehydrogenase (2-Methylacetoacetyl-CoA), encoded by BG14024.
- hmgcoa → acac + accoa in the cytoplasm. hydroxymethylglutaryl-CoA lyase, encoded by BG13458.
- 7 ipdp + tcggrpp → dtpcudcpp + 7 ppi in the cytoplasm. di-trans,poly-cis-Decaprenyl-diphosphate:isopentenyl-diphosphate undecaprenylcistransferase, encoded by BG13408.
- ggdp + ipdp → pendp + ppi in the cytoplasm. geranylgeranyltranstransferase, no gene assigned.
- h + mqn7 + nadh → mql7 + nad in the cytoplasm. NADH dehydrogenase (Menaquinone 7 & no proton), encoded by BG13203 or BG14046 or BG12390.
- h + nadph + ribflv → nadp + ribflvRD in the cytoplasm. flavin reductase, encoded by BG12040 or BG12931 or BG10589.
- h2o + hemeO → 4 h + hemeA in the cytoplasm. Heme A synthase, encoded by BG10213.
- dtmp + h2o → pi + thymd in the cytoplasm. 5'-nucleotidase (dTMP), encoded by BG12930.
- 23camp + h2o ⇌ 3amp + h in the cytoplasm. 2',3'-cyclic-nucleotide 2'-phosphodiesterase (2',3'-cyclc AMP), encoded by BG12930.
- 23cump + h2o ⇌ 3ump + h in the cytoplasm. 2',3'-cyclic-nucleotide 2'-phosphodiesterase (2',3'-cyclic UMP), encoded by BG12930.
- 3gmp + h2o ⇌ gsn + pi in the cytoplasm. 3'-nucleotidase (guanosine 3'-phosphate), encoded by BG12930.
- atp + nad → adp + h + nadp in the cytoplasm. NAD kinase, encoded by BG13143.
- gtp + nad → gdp + h + nadp in the cytoplasm. NAD kinase (GTP), encoded by BG13143.
- adp + trdrd → dadp + h2o + trdox in the cytoplasm. ribonucleoside-diphosphate reductase (ADP), encoded by BG11404 and BG11405 and BG11426.
- adn + atp → adp + amp + h in the cytoplasm. adenosine kinase, encoded by BG10078.
- atp + dad-2 → adp + damp + h in the cytoplasm. deoxyadenosine kinase, encoded by BG10078.
- atp + dgsn → adp + dgmp + h in the cytoplasm. deoxyguanosine kinase, encoded by BG10079.
- atp + dgmp ⇌ adp + dgdp in the cytoplasm. deoxyguanylate kinase (dGMP:ATP), encoded by BG13386.
- atp + dgdp ⇌ adp + dgtp in the cytoplasm. nucleoside-diphosphate kinase (ATP:dGDP), encoded by BG10282.
- atp + din → adp + dimp in the cytoplasm. deoxyinosine kinase, encoded by BG10079.
- atp + dtmp ⇌ adp + dtdp in the cytoplasm. dTMP kinase, encoded by BG10092.
- atp + dtdp ⇌ adp + dttp in the cytoplasm. nucleoside-diphosphate kinase (ATP:dTDP), encoded by BG10282.
- dgsn + pi ⇌ 2dr1p + gua in the cytoplasm. purine-nucleoside phosphorylase (Deoxyguanosine), encoded by BG12581 or BG11330.
- duri + pi ⇌ 2dr1p + ura in the cytoplasm. purine-nucleoside phosphatase (deoxyuridine), encoded by BG10985.
- prpp + ura → ppi + ump in the cytoplasm. uracil phosphoribosyltransferase, encoded by BG10945.
- 2 h2o + o2 + urate → alltn + co2 + h2o2 in the cytoplasm. uricase, encoded by BG13986 or BG13987.
- atp + fpram → adp + air + h + pi in the cytoplasm. phosphoribosylaminoimidazole synthetase, encoded by BG10708.
- air + h2o → 4ahmmp + gcald + 0.5 o2 + pi in the cytoplasm. 4-amino-5-hydroxymethyl-2-methylpyrimidine synthetase, encoded by BG11246.
- 4ahmmp + atp → 4ampm + adp + h in the cytoplasm. hydroxymethylpyrimidine kinase (ATP), encoded by BG13151 or BG10598.
- 4ampm + atp → 2mahmp + adp in the cytoplasm. phosphomethylpyrimidine kinase, encoded by BG10598 or BG13151.
- air + atp + co2 + h2o → 5aizc + adp + 2 h + pi in the cytoplasm. phosphoribosylaminoimidazole carboxylase (ATP-dependent), encoded by BG10701 or BG10700.
- 5aizc + asp-L + atp ⇌ 25aics + adp + h + pi in the cytoplasm. phosphoribosylaminoimidazolesuccinocarboxamide synthase, encoded by BG10703.
- atp + nh4 + utp → adp + ctp + 2 h + pi in the cytoplasm. CTP synthase (NH3), encoded by BG10410.
- amp + atp ⇌ 2 adp in the cytoplasm. adenylate kinase, encoded by BG10446.
- asp-L + gtp + imp → dcamp + gdp + 2 h + pi in the cytoplasm. adenylosuccinate synthetase, encoded by BG10002.
- asp-L + cbp → cbasp + h + pi in the cytoplasm. aspartate carbamoyltransferase, encoded by BG10713.
- dhor-S + h2o ⇌ cbasp + h in the cytoplasm. dihydroorotase, encoded by BG10714.
- atp + gdp ⇌ adp + gtp in the cytoplasm. nucleoside-diphosphate kinase (ATP:GDP), encoded by BG10282.
- orot5p + ppi ⇌ orot + prpp in the cytoplasm. orotate phosphoribosyltransferase, encoded by BG10720.
- atp + prpp ⇌ ppi + prbatp in the cytoplasm. ATP phosphoribosyltransferase, encoded by BG12601.
- h2o + prbatp → h + ppi + prbamp in the cytoplasm. phosphoribosyl-ATP pyrophosphatase, encoded by BG12603.
- betald + h2o + nad → glyb + 2 h + nadh in the cytoplasm. betaine-aldehyde dehydrogenase, encoded by BG11940.
- gthox + 2 h2o ⇌ 2 gthrd + h2o2 in the extracellular. glutathione peroxidase, encoded by BG11530.
- gthrd + h2o → cgly + glu-L in the extracellular. gamma-glutamyltransferase, encoded by BG11838.
- h2o + h + pencil → 6ampenc + for in the cytoplasm. penicillin acylase, encoded by BG11885.
- 2 h + 2 o2- ⇌ h2o2 + o2 in the cytoplasm. superoxide dismutase, encoded by BG11676.
- co2 + h2o ⇌ h + hco3 in the cytoplasm. carbonate dehydratase (HCO3 equilibration reaction), no gene assigned.
- h2o + ppi → h + 2 pi in the cytoplasm. inorganic diphosphatase, encoded by BG10014.
- h2o + tmp → h + pppi in the cytoplasm. Trimetaphosphate hydrolase, no gene assigned.
- atp [cytoplasm] + 2 cit [extracellular] + fe3 [extracellular] + h2o [cytoplasm] → adp [cytoplasm] + 2 cit [cytoplasm] + fe3 [cytoplasm] + h [cytoplasm] + pi [cytoplasm]. iron (III) dicitrate transport via ABC system, encoded by BG12901 or BG12876 or BG12902.
- cit ⇌ icit in the cytoplasm. aconitase, encoded by BG10478.
- apoACP + coa → ACP + h + pap in the cytoplasm. acyl-carrier protein synthase, encoded by BG12089.
- ACP + h2o → apoACP + h + pan4p in the cytoplasm. [acyl-carrier-protein] phosphodiesterase, encoded by BG13523.
- dump + h2o → duri + pi in the cytoplasm. 5'-nucleotidase (dUMP), encoded by BG12930.
- dcmp + h2o → dcyt + pi in the cytoplasm. 5'-nucleotidase (dCMP), encoded by BG12930.
- dcyt + h2o + h → duri + nh4 in the cytoplasm. deoxycytidine deaminase, encoded by BG10477.
- atp + dcyt → adp + dcmp + h in the cytoplasm. deoxycytidine kinase, encoded by BG10078.
- dcmp + h2o + h → dump + nh4 in the cytoplasm. dCMP deaminase, encoded by BG10481.
- atp + dump → adp + dudp in the cytoplasm. uridylate kinase (dUMP), encoded by BG11004 or BG12675.
- atp + dudp ⇌ adp + dutp in the cytoplasm. nucleoside-diphosphate kinase (ATP:dUDP), encoded by BG10282.
- dutp + h2o → dump + h + ppi in the cytoplasm. dUTP diphosphatase, encoded by BG13437 or BG13728.
- atp + dump ⇌ adp + dudp in the cytoplasm. uridylate kinase (dUMP), encoded by BG10092.
- atp + dcmp ⇌ adp + dcdp in the cytoplasm. cytidylate kinase (dCMP), encoded by BG11004.
- atp + dcdp ⇌ adp + dctp in the cytoplasm. nucleoside-diphosphate kinase (ATP:dCDP), encoded by BG10282.